blankName (saracardoso/Metabolic_Models): Ether lipid metabolism
Organism: Homo sapiens
8 reactions and 40 genes.

reaction | equation | compartment | EC | gene rule | PMID
MAR07598 | 2-acyl-1-alkyl-sn-glycero-3-phosphate + H2O -> 1-alkyl-2-acylglycerol + Pi | cytosol | 3.1.3.4 | PLPP1 or LPIN2 or PLPPR2 or PLPPR4 or PLPPR3 or LPIN3 or LPIN1 or PLPP2 or PLPP5 or PLPP3 or PLPP4 | - Closed in the default model.
MAR07600 | 1-alkyl-2-acylglycerol + CDP-choline -> 1-radyl-2-acyl-sn-glycero-3-phosphocholine + CMP + H+ | cytosol | 2.7.8.2 | CHPT1 or CEPT1 | - Closed in the default model.
MAR07615 | 1-radyl-2-acyl-sn-glycero-3-phosphocholine + H2O -> 1-organyl-2-lyso-sn-glycero-3-phosphocholine + H+ + fatty acid pool | cytosol | 3.1.1.4 | PLA2G10 or PLA2G3 or PLA2G4C or PLA2G4A or PLA2G2D or PLA2G12A or PLA2G5 or PLA2G12B or PLA2G2F or PLA2G4D or PLB1 or PLA2G4F or JMJD7-PLA2G4B or PLA2G1B or PLAAT3 or PLA2G6 or PLA2G2C or PLA2G4E or PLA2G2A or PLA2G2E or PLA2G4B | - Closed in the default model.
MAR07614 | 1-organyl-2-lyso-sn-glycero-3-phosphocholine + acyl-CoA pool -> 1-radyl-2-acyl-sn-glycero-3-phosphocholine + CoA | cytosol | 2.3.1.23 | LPCAT2 or LPCAT3 or LPCAT1 or LPCAT4 | - Closed in the default model.
MAR07610 | 1-alkyl-2-acetyl-sn-glycerol + CDP-choline <-> 2-acetyl-1-alkyl-sn-glycero-3-phosphocholine + CMP + H+ | cytosol | 2.7.8.2 | CHPT1 or CEPT1 | -
fatty acyl-CoA reduction | 2 H+ + 2 NADPH + acyl-CoA pool -> CoA + 2 NADP+ + Hydroxy Alkyl Chain | peroxisome | - | FAR2 or FAR1 | -
MAR07602 | 1-(1-alkenyl)-sn-glycero-3-phosphoethanolamine + acyl-CoA pool -> CoA + O-1-alk-1-enyl-2-acyl-sn-glycero-3-phosphoethanolamine | cytosol | 2.3.1.23 | LPCAT2 or LPCAT3 or LPCAT1 or LPCAT4 | - Closed in the default model.
MAR07603 | H2O + O-1-alk-1-enyl-2-acyl-sn-glycero-3-phosphoethanolamine -> 1-(1-alkenyl)-sn-glycero-3-phosphoethanolamine + H+ + fatty acid pool | cytosol | 3.1.1.4 | PLA2G10 or PLA2G3 or PLA2G4C or PLA2G4A or PLA2G2D or PLA2G12A or PLA2G5 or PLA2G12B or PLA2G2F or PLA2G4D or PLB1 or PLA2G4F or JMJD7-PLA2G4B or PLA2G1B or PLAAT3 or PLA2G6 or PLA2G2C or PLA2G4E or PLA2G2A or PLA2G2E or PLA2G4B | - Closed in the default model.

Genes: PLPP1, LPIN2, PLPPR2, PLPPR4, PLPPR3, LPIN3, LPIN1, PLPP2, PLPP5, PLPP3, PLPP4, CHPT1, CEPT1, LPCAT2, LPCAT3, LPCAT1, LPCAT4, PLA2G10, PLA2G3, PLA2G4C, PLA2G4A, PLA2G2D, PLA2G12A, PLA2G5, PLA2G12B, PLA2G2F, PLA2G4D, PLB1, PLA2G4F, JMJD7-PLA2G4B, PLA2G1B, PLAAT3, PLA2G6, PLA2G2C, PLA2G4E, PLA2G2A, PLA2G2E, PLA2G4B, FAR2, FAR1